SRR9220387.asm1 (Gibbons-Lab/2021_microbiome_course_data): Pyrimidine metabolism
Organism: an organism or community that the file does not name
8 reactions and 7 genes.
The model file names no subsystems; reactions are grouped by the subsystem or pathway that their identifiers have in BiGG, VMH, KEGG or MetaCyc, so a group may be only a fragment of its pathway.

reaction | equation | compartment | EC | gene rule | PMID
DCTP deaminase | CTP + H2O + H+ => Ammonium + UTP | cytosol | 3.5.4.13 | k141_147_7 | -
RNTR4_2 | Reduced FMN + UTP => DUTP + FMN C17H19N4O9P + H2O | cytosol | - | k141_2_146 | -
Dihydropyrimidinase | 5,6-dihydrouracil + H2O => N-Carbamoyl-beta-alanine + H+ | cytosol | 3.5.2.2 | k141_39_37 | -
Pyrimidine-nucleoside phosphorylase (cytosine) | Cytosine + Alpha-D-Ribose 1-phosphate <=> Cytidine + Phosphate | cytosol | 2.4.2.2 | k141_44_160 | -
ITP:cytidine 5'-phosphotransferase | Cytidine + ITP => CMP + H+ + IDP | cytosol | 2.7.1.48 | k141_147_8 | -
Pyruvate kinase(5) | H+ + IDP + Phosphoenolpyruvate => ITP + Pyruvate | cytosol | 2.7.1.40 | k141_48_40 or k141_4_43 | -
Uridine kinase (ITP:Uridine) | ITP + Uridine => H+ + IDP + UMP | cytosol | 2.7.1.48 | k141_147_8 | -
RNTR3_2 | CTP + Reduced FMN => DCTP + FMN C17H19N4O9P + H2O | cytosol | - | k141_2_146 | -

Genes: k141_147_7, k141_39_37, k141_147_8, k141_48_40, k141_4_43, k141_44_160, k141_2_146